A KEGG organism pathway
Organism: Escherichia coli O111:H- 11128 (EHEC) (Prokaryotes > Bacteria > Enterobacteria > Escherichia)
Derived from the reference map by orthology, which does not show that the pathway is active here.

## Reaction sequence 1
1) Sulfate <=> Adenylyl sulfate. ATP + Sulfate <=> Diphosphate + Adenylyl sulfate (R00529, EC 2.7.7.4). Catalysed by sulfate adenylyltransferase subunit 1: cysN (ECO111_3475); sulfate adenylyltransferase subunit 2: cysD (ECO111_3476).
2) Adenylyl sulfate => 3'-Phosphoadenylyl sulfate. ATP + Adenylyl sulfate <=> ADP + 3'-Phosphoadenylyl sulfate (R00509, EC 2.7.1.25). Catalysed by adenylylsulfate kinase: cysC (ECO111_3474).
3) 3'-Phosphoadenylyl sulfate => Sulfite. Thioredoxin + 3'-Phosphoadenylyl sulfate <=> Thioredoxin disulfide + Sulfite + Adenosine 3',5'-bisphosphate (R02021, EC 1.8.4.8). Catalysed by phosphoadenosine phosphosulfate reductase: cysH (ECO111_3487).
4) Sulfite <=> Hydrogen sulfide. Hydrogen sulfide + 3 NADP+ + 3 H2O <=> Sulfite + 3 NADPH + 3 H+ (R00858, EC 1.8.1.2). Catalysed by sulfite reductase (NADPH) flavoprotein alpha-component: cysJ (ECO111_3489); sulfite reductase (NADPH) hemoprotein beta-component: cysI (ECO111_3488).

## Reaction sequence 2
1) L-Serine => O-Acetyl-L-serine. L-Serine + Acetyl-CoA <=> O-Acetyl-L-serine + CoA (R00586, EC 2.3.1.30). Catalysed by serine O-acetyltransferase: cysE (ECO111_4432).
2) O-Acetyl-L-serine + Hydrogen sulfide => L-Cysteine. O-Acetyl-L-serine + Hydrogen sulfide <=> L-Cysteine + Acetate (R00897, EC 2.5.1.47). Catalysed by cysteine synthase: cysK (ECO111_3144).

## Further reactions
- 3'-Phosphoadenylyl sulfate => Adenylyl sulfate. 3'-Phosphoadenylyl sulfate + H2O <=> Adenylyl sulfate + Orthophosphate (R00508, EC 3.1.3.7). Catalysed by 3'(2'), 5'-bisphosphate nucleotidase: cysQ (ECO111_5101).
- O-Succinyl-L-homoserine + Hydrogen sulfide => Succinate + L-Homocysteine. O-Succinyl-L-homoserine + Hydrogen sulfide <=> L-Homocysteine + Succinate (R01288, EC 2.5.1.48). Catalysed by cystathionine gamma-synthase: metB (ECO111_4765).
- Dimethyl sulfoxide => Dimethyl sulfide. Dimethyl sulfide + Menaquinone + H2O <=> Dimethyl sulfoxide + Menaquinol (R09501, EC 1.8.5.3). Catalysed by anaerobic dimethyl sulfoxide reductase subunit A: dmsA (ECO111_0962); anaerobic dimethyl sulfoxide reductase subunit B: dmsB (ECO111_0963); anaerobic dimethyl sulfoxide reductase subunit C: dmsC (ECO111_0964).
- Thiosulfate => Sulfite. Thiosulfate + Cyanide ion <=> Sulfite + Thiocyanate (R01931, EC 2.8.1.1). Catalysed by thiosulfate/3-mercaptopyruvate sulfurtransferase: sseA (ECO111_3245); thiosulfate sulfurtransferase: glpE (ECO111_4233).
- Thiosulfate <=> Hydrogen sulfide + Sulfite. Thiosulfate + Menaquinol <=> Sulfite + Hydrogen sulfide + Menaquinone (R10149, EC 1.8.5.5). Catalysed by thiosulfate reductase cytochrome b subunit: ydhU (ECO111_2139).
- L-Homoserine => O-Succinyl-L-homoserine. Succinyl-CoA + L-Homoserine <=> CoA + O-Succinyl-L-homoserine (R01777, EC 2.3.1.46). Catalysed by homoserine O-succinyltransferase/O-acetyltransferase: metA (ECO111_4825).
- Taurine => Sulfite. Taurine + 2-Oxoglutarate + Oxygen <=> Sulfite + Aminoacetaldehyde + Succinate + CO2 (R05320, EC 1.14.11.17). Catalysed by taurine dioxygenase: tauD (ECO111_0401).
- Alkanesulfonate => Sulfite. Alkanesulfonate + Reduced FMN + Oxygen <=> Aldehyde + FMN + Sulfite + H2O (R07210, EC 1.14.14.5). Catalysed by FMN reductase: ssuE (ECO111_1005); alkanesulfonate monooxygenase: ssuD (ECO111_1003).
- Methanesulfonic acid => Sulfite. Methanesulfonic acid + Reduced FMN + Oxygen <=> FMN + Sulfite + H2O + Formaldehyde (R10206, EC 1.14.14.34, 1.14.14.5). Catalysed by FMN reductase: ssuE; alkanesulfonate monooxygenase: ssuD.

## Other genes on the map
- cysP (ECO111_3154): thiosulfate binding protein [K02048]
- sbp (ECO111_4740): periplasmic sulfate-binding protein Sbp [K23163]
- cysU (ECO111_3153): sulfate, thiosulfate transport system permease T protein [K02046]
- cysW (ECO111_3152): sulfate transport system permease W protein [K02047]
- cysA (ECO111_3151): sulfate/thiosulfate transporter subunit [K02045; EC 7.3.2.3]
- tauA (ECO111_0398): taurine transporter subunit TauA [K15551]
- tauB (ECO111_0399): taurine transporter subunit TauB [K10831; EC 7.6.2.7]
- ssuA (ECO111_1004): alkanesulfonate transporter subunit [K15553]
- ssuC (ECO111_1002): alkanesulfonate transporter subunit [K15554]
- ssuB (ECO111_1001): alkanesulfonate transporter subunit [K15555; EC 7.6.2.14]

The pathway described above: Sulfur metabolism - Escherichia coli O111:H- 11128 (EHEC)
KEGG pathway eoi00920
Class: Metabolism > Energy metabolism

Sulfur is an essential element for life and the metabolism of organic sulfur compounds plays an important role in the global sulfur cycle. Sulfur occurs in various oxidation states ranging from +6 in sulfate to -2 in sulfide (H2S). Sulfate reduction can occur in both an energy consuming assimilatory pathway and an energy producing dissimilatory pathway. The assimilatory pathway, which is found in a wide range of organisms, produces reduced sulfur compounds for the biosynthesis of S-containing amino acids and does not lead to direct excretion of sulfide. In the dissimilatory pathway, which is restricted to obligatory anaerobic bacterial and archaeal lineages, sulfate (or sulfur) is the terminal electron acceptor of the respiratory chain producing large quantities of inorganic sulfide. Both pathways start from the activation of sulfate by reaction with ATP to form adenylyl sulfate (APS). In the assimilatory pathway APS is converted to 3'-phosphoadenylyl sulfate (PAPS) and then reduced to sulfite, and sulfite is further reduced to sulfide by the assimilatory sulfite reductase. In the dissimilatory pathway APS is directly reduced to sulfite, and sulfite is further reduced to sulfide by the dissimilatory sulfite reductase. The capacity for oxidation of sulfur is quite widespread among bacteria and archaea, comprising phototrophs and chemolithoautotrophs. The SOX (sulfur-oxidation) system is a well-known sulfur oxidation pathway and is found in both photosynthetic and non-photosynthetic sulfur-oxidizing bacteria. Green sulfur bacteria and purple sulfur bacteria carry out anoxygenic photosynthesis with reduced sulfur compounds such as sulfide and elemental sulfur, as well as thiosulfate (in some species with the SOX system), as the electron donor for photoautotrophic growth. In some chemolithoautotrophic sulfur oxidizers (such as Thiobacillus denitrificans), it has been suggested that dissimilatory sulfur reduction enzymes operate in the reverse direction, forming a sulfur oxidation pathway from sulfite to APS and then to sulfate.

## Modules complete in this genome
- Cysteine biosynthesis, serine => cysteine (M00021)
- Assimilatory sulfate reduction, sulfate => H2S (M00176)
